One subsystem of AGORA2 Streptococcus pneumoniae GA41317, a genome-scale metabolic model of Streptococcus pneumoniae GA41317, version 2.01: 3 reactions and 4 genes.

1. 2-Oxobutanoate formate lyase, EC 2.3.1.54
   2-Oxobutanoate + Coenzyme A → Formate + Propanoyl-CoA  (cytosol)
   Genes: SPAR69_RS05690 or SPAR69_RS04775
   MetaNetX MNXR3938

2. Phosphate acetyltransferase, EC 2.3.1.8
   hydrogenphosphate + Propanoyl-CoA → Coenzyme A + Propanoyl phosphate  (cytosol)
   Genes: SPAR69_RS08365
   MetaNetX MNXR4501

3. Propionate kinase, EC 2.7.2.1
   ADP + Propanoyl phosphate ⇌ ATP + Propionate  (cytosol)
   Genes: SPAR69_RS12970
   MetaNetX MNXR4375

Genes: SPAR69_RS05690, SPAR69_RS04775, SPAR69_RS12970, SPAR69_RS08365

Subsystem: Propanoate metabolism